34062.3 (emmamglass/ProbioticsAndWomensHealth): Glutathione metabolism
Organism: Faucicola osloensis
8 reactions and 11 genes.
The model file names no subsystems; reactions are grouped by the subsystem or pathway that their identifiers have in BiGG, VMH, KEGG or MetaCyc, so a group may be only a fragment of its pathway.
Identifiers like mos:AXE82_02625 are KEGG genes, often of other species, which seem to stand in for this genome's matching genes.

reaction | equation | compartment | EC | gene rule | PMID
Isocitrate Dehydrogenase (Nadp+) | NADP + Isocitrate => NADPH + CO2 + 2-Oxoglutarate | cytosol | 1.1.1.42 | mos:AXE82_02625 | -
S-adenosylmethioninamine:cadaverine 3-aminopropyltransferase | Cadaverine + S-Adenosylmethioninamine <=> Aminopropylcadaverine + H+ + 5-Methylthioadenosine | cytosol | 2.5.1.16 | ppun:PP4_30960 | -
Cytosol Aminopeptidase | R-S-Cysteinylglycine + H2O <=> R-S-Alanine + Glycine | cytosol | 3.4.11.1, 3.4.11.2, 3.4.11.23 | mos:AXE82_02385 or leb:G7066_01435 or mos:AXE82_06855 or mos:AXE82_09735 | -
Glutathione Synthase | ATP + Glycine + gamma-Glutamylcysteine => ADP + Phosphate + GSH + H+ | cytosol | 6.3.2.3 | mos:AXE82_05745 | -
GLUTATHIONE PEROXIDASE 6 | H2O2 + 2 GSH => 2 H2O + Oxidized glutathione | cytosol | 1.11.1.9 | mos:AXE82_09175 | -
Glutathione Reductase (Nadph) | NADPH + H+ + Oxidized glutathione <=> NADP + 2 GSH | cytosol | 1.6.4.2, 1.8.1.7 | mos:AXE82_03340 | -
L-cysteinylglycine dipeptidase | Cys-Gly + H2O <=> Glycine + L-Cysteine | cytosol | 3.4.11.1, 3.4.11.2, 3.4.11.23 | mos:AXE82_02385 or leb:G7066_01435 or mos:AXE82_06855 or mos:AXE82_09735 | -
Gamma-Glutamylcysteine Synthetase | L-Cysteine + ATP + L-Glutamate => Phosphate + gamma-Glutamylcysteine + ADP + H+ | cytosol | 6.3.2.2 | mdr:MDOR_17750 or mos:AXE82_07115 | -